tRNA charging in Prevotella sp.
Subsystem of Prevotella_sp._TF2-5_[PrespTF25_FD]-draft (thh32/MiMiC2), a genome-scale metabolic model of Prevotella sp.. It holds 14 reactions and 14 genes.

reaction | equation | compartment | EC | gene rule | PMID
rxn06300_c0: L-Alanine:tRNA(Ala) ligase (AMP-forming) | ATP + L-Alanine + tRNA(Ala) ⇌ H+ + PPi + AMP + L-Alanyl-tRNA | cytosol | 6.1.1.7 | scaffold00007_148707_150974 | -
rxn06432_c0: L-Arginine:tRNA(Arg) ligase (AMP-forming) | ATP + L-Arginine + tRNA(Arg) ⇌ H+ + PPi + AMP + L-Arginyl-tRNA | cytosol | 6.1.1.19 | scaffold00012_4762_6417 | -
rxn06434_c0: L-Asparagine:tRNA(Asn) ligase (AMP-forming) | ATP + L-Asparagine + tRNA(Asn) ⇌ H+ + PPi + AMP + Asn-tRNA(Asn) | cytosol | 6.1.1.22 | scaffold00003_35064_36440 | -
rxn06435_c0: L-Cysteine:tRNA(Cys) ligase (AMP-forming) | ATP + L-Cysteine + tRNA(Cys) ⇌ H+ + PPi + AMP + L-Cysteinyl-tRNA(Cys) | cytosol | 6.1.1.16 | scaffold00005_231602_230139 | -
rxn06437_c0: L-Glutamine:tRNA(Gln) ligase (AMP-forming) | ATP + L-Glutamine + tRNA(Gln) ⇌ H+ + PPi + AMP + Gln-tRNA(Gln) | cytosol | 6.1.1.18 | scaffold00002_274293_272668 | -
rxn06439_c0: L-Histidine:tRNA(His) ligase (AMP-forming) | ATP + L-Histidine + tRNA(His) ⇌ H+ + PPi + AMP + L-Histidyl-tRNA(His) | cytosol | 6.1.1.21 | scaffold00011_35710_36987 | -
rxn06440_c0: L-Isoleucine:tRNA(Ile) ligase (AMP-forming) | ATP + L-Isoleucine + tRNA(Ile) → H+ + PPi + AMP + L-Isoleucyl-tRNA(Ile) | cytosol | 6.1.1.5 | scaffold00006_72607_75063 or scaffold00015_38745_35419 | -
rxn06443_c0: L-Methionine:tRNAMet ligase (AMP-forming) | ATP + L-Methionine + tRNA(Met) ⇌ H+ + PPi + AMP + L-Methionyl-tRNA | cytosol | 6.1.1.10 | scaffold00012_63741_61777 | -
rxn06445_c0: L-Proline:tRNA(Pro) ligase (AMP-forming) | ATP + L-Proline + tRNA(Pro) ⇌ 2 H+ + PPi + AMP + L-Prolyl-tRNA(Pro) | cytosol | 6.1.1.15 | scaffold00006_79633_81015 | -
rxn06446_c0: L-Serine:tRNA(Ser) ligase (AMP-forming) | ATP + L-Serine + tRNA(Ser) ⇌ 2 H+ + PPi + AMP + L-Seryl-tRNA(Ser) | cytosol | 6.1.1.11 | scaffold00004_128520_129812 | -
rxn06447_c0: L-Threonine:tRNA(Thr) ligase (AMP-forming) | ATP + L-Threonine + tRNA(Thr) ⇌ 2 H+ + PPi + AMP + L-Threonyl-tRNA(Thr) | cytosol | 6.1.1.3 | scaffold00006_108670_107375 | -
rxn06449_c0: L-Valine:tRNAVal ligase (AMP-forming) | ATP + L-Valine + tRNA(Val) ⇌ H+ + PPi + AMP + L-Valyl-tRNA(Val) | cytosol | 6.1.1.9 | scaffold00006_72631_75030 | -
rxn06937_c0: L-Glutamate:tRNA(Glu) ligase (AMP-forming) | ATP + L-Glutamate + tRNA-Glu → H+ + PPi + AMP + L-Glutamyl-tRNA-Glu | cytosol | 6.1.1.17 | scaffold00002_274293_272668 | -
rxn08857_c0: Lysyl-tRNA synthetase | ATP + L-Lysine + tRNA(Lys) ⇌ H+ + PPi + AMP + L-Lysine-tRNA (Lys) | cytosol | 6.1.1.6 | scaffold00008_89839_88334 | -